Folate metabolism in Salmonella enterica subsp enterica serovar Enteritidis str 629163
Subsystem of AGORA2 Salmonella enterica subsp enterica serovar Enteritidis str 629163, a genome-scale metabolic model of Salmonella enterica subsp enterica serovar Enteritidis str 629163, version 2.01. It holds 28 reactions and 32 genes.

1. 4-amino-4-deoxychorismate synthase (ADCS), EC 2.6.1.85
   chorismate + L-glutamine → 4-amino-4-deoxychorismate + L-glutamate  (cytosol)
   Genes: 891414.3.3191_21.peg or 891414.3.3520_22.peg
   MetaNetX MNXR30623

2. 4-aminobenzoate synthase (ADCL), EC 4.1.3.38
   4-amino-4-deoxychorismate → 4-Aminobenzoate + H+ + Pyruvate  (cytosol)
   Genes: 891414.3.4324.peg
   MetaNetX MNXR467

3. dihydropteroate synthase (DHPS), EC 2.5.1.15
   2-Amino-4-hydroxy-6-hydroxymethyl-7,8-dihydropteridine + 4-Aminobenzoate → Dihydropteroate + H2O  (cytosol)
   Genes: (SEEE9163_RS36750 or WP_000764713.1) or WP_000445198.1
   MetaNetX MNXR1587

4. dihydrofolate synthase (DHFS), EC 6.3.2.12
   ATP + Dihydropteroate + L-glutamate → ADP + 7,8-Dihydrofolate + H+ + phosphate  (cytosol)
   Genes: 891414.3.3392_11_19.peg
   MetaNetX MNXR32670

5. dihydrofolate reductase (DHFOR2), EC 1.5.1.3
   7,8-Dihydrofolate + NADP+ ⇌ Folate + NADPH  (cytosol)
   Genes: WP_000624379.1 or SEEE9163_RS33575
   MetaNetX MNXR2269

6. Dihydrofolate Reductase (DHFR), EC 1.5.1.3
   7,8-Dihydrofolate + H+ + NADPH ⇌ NADP+ + 5,6,7,8-Tetrahydrofolate  (cytosol)
   Genes: 891414.3.1998_12.peg
   Rhea 15012; KEGG R00939; MetaNetX MNXR97401

7. 5-Formyltetrahydrofolate:L-glutamate N-formiminotransferase (5MTHFGLUNFT)
   5-formyltetrahydrofolate(2-) + L-glutamate ⇌ H+ + N-Formyl-L-glutamate + 5,6,7,8-Tetrahydrofolate  (cytosol)
   Genes: WP_001285173.1 or SEEE9163_RS43275

8. TetrahydrofolateL-glutamate gamma-ligase (ADP-forming) (FPGS_tm), EC 6.3.2.17
   ATP + L-glutamate + 5,6,7,8-Tetrahydrofolate → ADP + H+ + phosphate + Tetrahydrofolyl-[Glu](2)  (cytosol)
   Genes: 891414.3.3392_11_19.peg
   MetaNetX MNXR82872

9. Glutamate formiminotransferase (EC 2.1.2.5) @ Glutamate formyltransferase (GLUFORT)
   5-Formiminotetrahydrofolate + L-glutamate ⇌ N-Formimidoyl-L-glutamate + H+ + 5,6,7,8-Tetrahydrofolate  (cytosol)
   Genes: SEEE9163_RS43275 or WP_001285173.1
   MetaNetX MNXR32839

10. Glycine Cleavage System (GLYCL), EC 2.1.2.10
   Glycine + NAD+ + 5,6,7,8-Tetrahydrofolate → CO2 + 5,10-Methylenetetrahydrofolate + NADH + Ammonium  (cytosol)
   Genes: WP_001266937.1 or WP_000972965.1 or (WP_001028590.1 or SEEE9163_RS25805)
   MetaNetX MNXR83036

11. methylenetetrahydrofolate reductase NADPH2 (METFR), EC 1.5.1.20
   5-Methyltetrahydrofolate + NADP+ ⇌ 2 H+ + 5,10-Methylenetetrahydrofolate + NADPH  (cytosol)
   Genes: WP_000007505.1 or SEEE9163_RS32735
   MetaNetX MNXR3645

12. Methylenetetrahydrofolate Dehydrogenase (NADP) (MTHFD), EC 1.5.1.5
   5,10-Methylenetetrahydrofolate + NADP+ ⇌ 5,10-Methenyltetrahydrofolate + NADPH  (cytosol)
   Genes: SEEE9163_RS31985 and SEEE9163_RS31985
   Rhea 22815; KEGG R01220; MetaNetX MNXR101749

13. aminomethyltransferase (FOMETR)
   5-formyltetrahydrofolate(2-) + H+ ⇌ H2O + 5,10-Methenyltetrahydrofolate  (cytosol)
   Genes: WP_001028590.1 or SEEE9163_RS25805
   MetaNetX MNXR2272

14. Methenyltetrahydrofolate Cyclohydrolase (MTHFC), EC 3.5.4.9
   H2O + 5,10-Methenyltetrahydrofolate ⇌ 10-Formyltetrahydrofolate + H+  (cytosol)
   Genes: SEEE9163_RS31985 and SEEE9163_RS31985
   Rhea 23703; KEGG R01655; MetaNetX MNXR101748

15. Folylpolyglutamate Synthetase (10Fthf) (FPGS7), EC 6.3.2.17
   10-Formyltetrahydrofolate + ATP + 4 L-glutamate → 10-formyltetrahydrofolate-[Glu](5) + ADP + 3 H2O + H+ + phosphate  (cytosol)
   Genes: SEEE9163_RS40105 and SEEE9163_RS40105
   MetaNetX MNXR81305

16. formyltetrahydrofolate deformylase (FTHFD), EC 3.5.1.10
   10-Formyltetrahydrofolate + H2O → Formate + H+ + 5,6,7,8-Tetrahydrofolate  (cytosol)
   Genes: WP_001191156.1 or SEEE9163_RS27405
   MetaNetX MNXR2317

17. rxn03005 (THFHL)
   N2-Formyl-N1-(5-phospho-D-ribosyl)glycinamide + 2 H+ + 5,6,7,8-Tetrahydrofolate ⇌ N1-(5-Phospho-D-ribosyl)glycinamide + H2O + 5,10-Methenyltetrahydrofolate  (cytosol)
   Genes: SEEE9163_RS25805 or WP_001028590.1

18. dihydropteroate synthase (FOLD3), EC 2.5.1.15
   2-Amino-4-hydroxy-6-hydroxymethyl-7,8-dihydropteridine diphosphate + 4-Aminobenzoate → Dihydropteroate + Diphosphate  (cytosol)
   Genes: 891414.3.2675.peg
   MetaNetX MNXR69004

19. Meso-diaminopimelate D-dehydrogenase (DAPMDH), EC 1.4.1.16
   meso-2,6-Diaminoheptanedioate + H2O + NADP+ ⇌ H+ + L-2-Amino-6-oxopimelate + NADPH + Ammonium  (cytosol)
   Genes: 891414.3.2384.peg or 891414.3.3385.peg or 891414.3.3386.peg
   MetaNetX MNXR93769

20. Dihydroneopterin triphosphate pyrophosphatase (DNTPPA), EC 3.6.1.-
   7,8-dihydroneopterin 3-triphosphate(4-) + H2O → Dihydroneopterin monophosphate + H+ + Diphosphate  (cytosol)
   MetaNetX MNXR1717

21. Dihydroneopterin monophosphate dephosphorylase (DNMPPA), EC 3.6.1.-
   Dihydroneopterin monophosphate + H2O → Dihydroneopterin + phosphate  (cytosol)
   MetaNetX MNXR1716

22. dihydroneopterin aldolase (DHNPA), EC 4.1.2.25
   Dihydroneopterin → 2-Amino-4-hydroxy-6-hydroxymethyl-7,8-dihydropteridine + glycolaldehyde  (cytosol)
   Genes: 891414.3.2592_7.peg
   MetaNetX MNXR1567

23. 2-amino-4-hydroxy-6-hydroxymethyldihydropteridine diphosphokinase (HPPK), EC 2.7.6.3
   2-Amino-4-hydroxy-6-hydroxymethyl-7,8-dihydropteridine + ATP → 2-Amino-4-hydroxy-6-hydroxymethyl-7,8-dihydropteridine diphosphate + AMP + H+  (cytosol)
   Genes: 891414.3.2104.peg
   MetaNetX MNXR55638

24. 5-Formethyltetrahydrofolate Cyclo-Ligase (FTHFCL), EC 6.3.3.2
   5-formyltetrahydrofolate(2-) + ATP → ADP + 5,10-Methenyltetrahydrofolate + phosphate  (cytosol)
   Genes: (WP_001574944.1 or SEEE9163_RS35615) or WP_001263753.1
   Rhea 10491; KEGG R02301; MetaNetX MNXR99668

25. GTP 7, 8-8, 9-Dihydrolase (r0120), EC 3.5.4.16
   GTP + H2O → Formamidopyrimidine nucleoside triphosphate  (cytosol)
   Genes: SEEE9163_RS29115
   MetaNetX MNXR2834

26. Formamidopyrimidine Nucleoside Triphosphate 7, 8-8, 9-Dihydrolase (r0775), EC 3.5.4.16
   Formamidopyrimidine nucleoside triphosphate + H2O → 2,5-Diaminopyrimidine nucleoside triphosphate + Formate + H+  (cytosol)
   Genes: SEEE9163_RS29115
   MetaNetX MNXR85297

27. GTP 7, 8-8, 9-Dihydrolase (r0777), EC 3.5.4.16
   2,5-Diaminopyrimidine nucleoside triphosphate → 2,5-Diamino-6-(5-triphosphoryl-3,4-trihydroxy-2-oxopentyl)- amino-4-oxopyrimidine  (cytosol)
   Genes: SEEE9163_RS29115
   MetaNetX MNXR74388

28. 2-Amino-4-Hydroxy-6- (Erythro-1, 2, 3-Trihydroxypropyl) Dihydropteridine Triphosphate 7, 8-8, 9-Dihydrolase (r0708), EC 3.5.4.16
   7,8-dihydroneopterin 3-triphosphate(4-) + H2O → 2,5-Diamino-6-(5-triphosphoryl-3,4-trihydroxy-2-oxopentyl)- amino-4-oxopyrimidine  (cytosol)
   Genes: SEEE9163_RS29115
   MetaNetX MNXR74304

Genes: WP_001285173.1, SEEE9163_RS43275, 891414.3.4324.peg, 891414.3.3191_21.peg, 891414.3.3520_22.peg, 891414.3.2384.peg, 891414.3.3385.peg, 891414.3.3386.peg, WP_000624379.1, SEEE9163_RS33575, 891414.3.1998_12.peg, 891414.3.3392_11_19.peg, 891414.3.2592_7.peg, SEEE9163_RS36750, WP_000764713.1, WP_000445198.1, 891414.3.2675.peg, WP_001028590.1, SEEE9163_RS25805, SEEE9163_RS40105, WP_001574944.1, SEEE9163_RS35615, WP_001263753.1, WP_001191156.1, SEEE9163_RS27405, WP_001266937.1, WP_000972965.1, 891414.3.2104.peg, WP_000007505.1, SEEE9163_RS32735, SEEE9163_RS31985, SEEE9163_RS29115